One subsystem of Path2Models BMID000000140716, a genome-scale metabolic model of Synechocystis sp. PCC 6803 substr. PCC-N: 23 reactions and 44 genes.
The model assigns no subsystems; reactions are grouped by the KEGG pathway of their KEGG reaction, so a group may be only a fragment of its pathway. Arrows are two-way because the pipeline did not curate directions.

1. D-fructose-1,6-bisphosphate D-glyceraldehyde-3-phosphate-lyase (glycerone-phosphate-forming), EC 4.1.2.13
   D-fructofuranose 1,6-bisphosphate(4-) <=> D-glyceraldehyde 3-phosphate + glycerone phosphate  (intracellular)
   Genes: SYNPCCN_1828 or SYNPCCN_2217 or MetaCyc_GJOT_1852_MONOMER or MetaCyc_GJOT_2257_MONOMER
   KEGG R01068, R01070

2. D-glyceraldehyde-3-phosphate:NAD+ oxidoreductase (phosphorylating), EC 1.2.1.12, 1.2.1.13, 1.2.1.59
   H(+) + NADH(2-) + 3-phosphonato-D-glyceroyl phosphate(4-) <=> D-glyceraldehyde 3-phosphate + NAD(+) + phosphate  (intracellular)
   Genes: SYNPCCN_1034 or SYNPCCN_2927 or MetaCyc_GJOT_2977_MONOMER
   KEGG R01061

3. D-glyceraldehyde-3-phosphate aldose-ketose-isomerase, EC 5.3.1.1
   glycerone phosphate <=> D-glyceraldehyde 3-phosphate  (intracellular)
   Genes: SYNPCCN_2178 or MetaCyc_GJOT_2214_MONOMER
   KEGG R01015

4. D-glyceraldehyde-3-phosphate:NADP+ oxidoreductase (phosphorylating), EC 1.2.1.13, 1.2.1.59
   H(+) + 3-phosphonato-D-glyceroyl phosphate(4-) + NADPH <=> NADP(+) + D-glyceraldehyde 3-phosphate + phosphate  (intracellular)
   Genes: SYNPCCN_2927 or SYNPCCN_1034 or MetaCyc_GJOT_1047_MONOMER or MetaCyc_GJOT_2977_MONOMER
   KEGG R01063

5. Sedoheptulose-7-phosphate:D-glyceraldehyde-3-phosphate glycolaldehyde transferase, EC 2.2.1.1
   sedoheptulose 7-phosphate(2-) + D-glyceraldehyde 3-phosphate <=> D-xylulose 5-phosphate(2-) + D-ribose 5-phosphate  (intracellular)
   Genes: SYNPCCN_0735 or MetaCyc_GJOT_744_MONOMER
   KEGG R01641

6. D-ribose-5-phosphate aldose-ketose-isomerase, EC 5.3.1.20, 5.3.1.6
   D-ribulose 5-phosphate(2-) <=> D-ribose 5-phosphate  (intracellular)
   Genes: SYNPCCN_1752 or SYNPCCN_2448 or MetaCyc_GJOT_1776_MONOMER or MetaCyc_GJOT_2492_MONOMER
   KEGG R01056

7. D-Ribulose-5-phosphate 3-epimerase, EC 5.1.3.1
   D-xylulose 5-phosphate(2-) <=> D-ribulose 5-phosphate(2-)  (intracellular)
   Genes: SYNPCCN_1561 or MetaCyc_GJOT_1581_MONOMER
   KEGG R01529

8. ATP:D-ribulose-5-phosphate 1-phosphotransferase, EC 2.7.1.19
   H(+) + D-ribulose 1,5-bisphosphate(4-) + ADP <=> D-ribulose 5-phosphate(2-) + ATP  (intracellular)
   Genes: SYNPCCN_1882 or MetaCyc_GJOT_1908_MONOMER
   KEGG R01523

9. D-Fructose 6-phosphate:D-glyceraldehyde-3-phosphate glycolaldehyde transferase, EC 2.2.1.1
   D-xylulose 5-phosphate(2-) + D-erythrose 4-phosphate(2-) <=> D-glyceraldehyde 3-phosphate + beta-D-fructofuranose 6-phosphate(2-)  (intracellular)
   Genes: SYNPCCN_0735 or MetaCyc_GJOT_744_MONOMER
   KEGG R01067, R01830

10. D-Xylulose 5-phosphate D-glyceraldehyde-3-phosphate-lyase (adding phosphate; acetyl-phosphate-forming), EC 4.1.2.22, 4.1.2.9
   H2O + acetyl phosphate(2-) + D-glyceraldehyde 3-phosphate <=> D-xylulose 5-phosphate(2-) + phosphate  (intracellular)
   Genes: MetaCyc_GJOT_3159_MONOMER
   KEGG R01621

11. D-Fructose-1,6-bisphosphate 1-phosphohydrolase, EC 3.1.3.11
   H2O + D-fructofuranose 1,6-bisphosphate(4-) <=> beta-D-fructofuranose 6-phosphate(2-) + phosphate  (intracellular)
   Genes: SYNPCCN_1411 or SYNPCCN_1843 or SYNPCCN_0269 or SYNPCCN_2805 or MetaCyc_GJOT_1429_MONOMER or MetaCyc_GJOT_1867_MONOMER
   KEGG R00762, R04780

12. (S)-malate:NADP+ oxidoreductase, EC 1.1.1.299, 1.1.1.82
   H(+) + oxaloacetate + NADPH <=> NADP(+) + (S)-malate  (intracellular)
   Genes: SYNPCCN_2505
   KEGG R00343

13. (S)-malate:NAD+ oxidoreductase, EC 1.1.1.299, 1.1.1.37, 1.1.1.38
   H(+) + NADH(2-) + oxaloacetate <=> NAD(+) + (S)-malate  (intracellular)
   Genes: SYNPCCN_2505 or MetaCyc_GJOT_2551_MONOMER
   KEGG R00342

14. (S)-malate:NAD+ oxidoreductase (decarboxylating), EC 1.1.1.38, 1.1.1.39, 1.1.1.40, 4.1.1.3
   NAD(+) + (S)-malate <=> NADH(2-) + CO(2) + pyruvate  (intracellular)
   Genes: SYNPCCN_0085 or MetaCyc_GJOT_84_MONOMER
   KEGG R00214

15. phosphate:oxaloacetate carboxy-lyase (adding phosphate;phosphoenolpyruvate-forming), EC 4.1.1.31
   H(+) + oxaloacetate + phosphate <=> CO(2) + H2O + phosphoenolpyruvate  (intracellular)
   Genes: SYNPCCN_1817
   KEGG R00345

16. 3-phospho-D-glycerate carboxy-lyase (dimerizing; D-ribulose-1,5-bisphosphate-forming), EC 4.1.1.39
   2 H(+) + 2 3-phospho-D-glycerate <=> D-ribulose 1,5-bisphosphate(4-) + CO(2) + H2O  (intracellular)
   Genes: SYNPCCN_2223 or SYNPCCN_2225 or MetaCyc_GJOT_2265_MONOMER or MetaCyc_GJOT_2263_MONOMER
   KEGG R00024

17. ATP:oxaloacetate carboxy-lyase (transphosphorylating;phosphoenolpyruvate-forming), EC 4.1.1.49
   CO(2) + ADP + phosphoenolpyruvate <=> ATP + oxaloacetate  (intracellular)
   Genes: SYNPCCN_1817
   KEGG R00341

18. L-Aspartate:2-oxoglutarate aminotransferase, EC 2.6.1.1
   oxaloacetate + L-glutamate <=> 2-oxoglutarate + L-aspartate(1-)  (intracellular)
   Genes: SYNPCCN_2295 or MetaCyc_GJOT_303_MONOMER or MetaCyc_GJOT_2279_MONOMER or MetaCyc_GJOT_2337_MONOMER or MetaCyc_GJOT_2879_MONOMER
   KEGG R00355

19. L-Alanine:2-oxoglutarate aminotransferase, EC 2.6.1.2
   pyruvate + L-glutamate <=> 2-oxoglutarate + L-alanine zwitterion  (intracellular)
   Genes: SYNPCCN_0214 or SYNPCCN_2295
   KEGG R00258

20. (S)-Malate:NADP+ oxidoreductase(oxaloacetate-decarboxylating), EC 1.1.1.38, 1.1.1.39, 1.1.1.40, 4.1.1.3
   CO(2) + pyruvate + NADPH <=> NADP(+) + (S)-malate  (intracellular)
   Genes: MetaCyc_GJOT_84_MONOMER
   KEGG R00216

21. Sedoheptulose 1,7-bisphosphate D-glyceraldehyde-3-phosphate-lyase, EC 4.1.2.-, 4.1.2.13
   D-erythrose 4-phosphate(2-) + glycerone phosphate <=> sedoheptulose 1,7-bisphosphate(4-)  (intracellular)
   Genes: SYNPCCN_1828 or SYNPCCN_2217 or MetaCyc_GJOT_2257_MONOMER
   KEGG R01829

22. Sedoheptulose 1,7-bisphosphate 1-phosphohydrolase, EC 3.1.3.11, 3.1.3.37
   sedoheptulose 7-phosphate(2-) + phosphate <=> sedoheptulose 1,7-bisphosphate(4-) + H2O  (intracellular)
   Genes: SYNPCCN_1411 or MetaCyc_GJOT_1429_MONOMER
   KEGG R01845

23. ATP:3-phospho-D-glycerate 1-phosphotransferase, EC 2.7.2.3
   3-phosphonato-D-glyceroyl phosphate(4-) + ADP <=> 3-phospho-D-glycerate + ATP  (intracellular)
   Genes: SYNPCCN_1948 or MetaCyc_GJOT_1976_MONOMER
   KEGG R01512

Subsystem: Carbon fixation in photosynthetic organisms